One subsystem of 6C06 (sirno/niche_expansion_data), a genome-scale metabolic model of an organism or community that the file does not name: 220 reactions and 10 genes (part 2 of 2).
The model file names no subsystems; reactions are grouped by the subsystem or pathway that their identifiers have in BiGG, VMH, KEGG or MetaCyc, so a group may be only a fragment of its pathway.

- D-Glyceraldehyde [extracellular space] <-> D-Glyceraldehyde [periplasm]. Glyceraldehyde transport via diffusion (extracellular to periplasm), encoded by SEED_fig_67572_6_peg_1828 or SEED_fig_67572_6_peg_3121 or SEED_fig_67572_6_peg_771.
- Glycine betaine [extracellular space] <-> Glycine betaine [periplasm]. Glycine betaine transport via diffusion (extracellular to periplasm), encoded by SEED_fig_67572_6_peg_1828 or SEED_fig_67572_6_peg_3121 or SEED_fig_67572_6_peg_771.
- Glycerol 2-phosphate [extracellular space] <-> Glycerol 2-phosphate [periplasm]. Glycerol-2-phosphate transport via diffusion (extracellular to periplasm), encoded by SEED_fig_67572_6_peg_1828 or SEED_fig_67572_6_peg_3121 or SEED_fig_67572_6_peg_771.
- Glycerol 3-phosphate [extracellular space] <-> Glycerol 3-phosphate [periplasm]. Glycerol-3-phosphate transport via diffusion (extracellular to periplasm), encoded by SEED_fig_67572_6_peg_1828 or SEED_fig_67572_6_peg_3121 or SEED_fig_67572_6_peg_771.
- (R)-Glycerate [extracellular space] <-> (R)-Glycerate [periplasm]. D-glycerate transport via diffusion (extracellular to periplasm), encoded by SEED_fig_67572_6_peg_1828 or SEED_fig_67572_6_peg_3121 or SEED_fig_67572_6_peg_771.
- Glycolate [extracellular space] <-> Glycolate [periplasm]. Glycolate transport via diffusion (extracellular to periplasm), encoded by SEED_fig_67572_6_peg_1828 or SEED_fig_67572_6_peg_3121 or SEED_fig_67572_6_peg_771.
- Glycerol [extracellular space] <-> Glycerol [periplasm]. Glycerol transport via diffusion (extracellular to periplasm), encoded by SEED_fig_67572_6_peg_1828 or SEED_fig_67572_6_peg_1998 or SEED_fig_67572_6_peg_3121 or SEED_fig_67572_6_peg_491 or SEED_fig_67572_6_peg_771.
- Glycine [extracellular space] <-> Glycine [periplasm]. Glycine transport via diffusion (extracellular to periplasm), encoded by SEED_fig_67572_6_peg_1828 or SEED_fig_67572_6_peg_3121 or SEED_fig_67572_6_peg_771.
- GMP [extracellular space] <-> GMP [periplasm]. GMP transport via diffusion (extracellular to periplasm), encoded by SEED_fig_67572_6_peg_1828 or SEED_fig_67572_6_peg_3121 or SEED_fig_67572_6_peg_771.
- Guanosine [extracellular space] <-> Guanosine [periplasm]. Guanosine transport via diffusion (extracellular to periplasm), encoded by SEED_fig_67572_6_peg_1828 or SEED_fig_67572_6_peg_3121 or SEED_fig_67572_6_peg_771.
- Reduced glutathione [extracellular space] <-> Reduced glutathione [periplasm]. Glutathione transport via diffusion (extracellular to periplasm), encoded by SEED_fig_67572_6_peg_1828 or SEED_fig_67572_6_peg_3121 or SEED_fig_67572_6_peg_771.
- Hydrogen peroxide [extracellular space] <-> Hydrogen peroxide [periplasm]. Hydrogen peroxide transport via diffusion (external), encoded by SEED_fig_67572_6_peg_1828 or SEED_fig_67572_6_peg_3121 or SEED_fig_67572_6_peg_771.
- H2O [extracellular space] <-> H2O [periplasm]. H2O transport via diffusion (extracellular to periplasm), encoded by SEED_fig_67572_6_peg_125 or SEED_fig_67572_6_peg_1828 or SEED_fig_67572_6_peg_1998 or SEED_fig_67572_6_peg_2299 or SEED_fig_67572_6_peg_3121 or SEED_fig_67572_6_peg_382 or SEED_fig_67572_6_peg_491 or SEED_fig_67572_6_peg_771 (can also be spontaneous).
- Hydrogen sulfide [extracellular space] <-> Hydrogen sulfide [periplasm]. H2s transport via diffusion (extracellular to periplasm), encoded by SEED_fig_67572_6_peg_1828 or SEED_fig_67572_6_peg_3121 or SEED_fig_67572_6_peg_771.
- H2 [extracellular space] <-> H2 [periplasm]. Hydrogen transport via diffusion (extracellular to periplasm), encoded by SEED_fig_67572_6_peg_1828 or SEED_fig_67572_6_peg_1998 or SEED_fig_67572_6_peg_3121 or SEED_fig_67572_6_peg_491 or SEED_fig_67572_6_peg_771.
- 3-hydroxycinnamic acid [extracellular space] <-> 3-hydroxycinnamic acid [periplasm]. 3-hydroxycinnamic acid transport via diffusion (extracellular to periplasm), encoded by SEED_fig_67572_6_peg_1828 or SEED_fig_67572_6_peg_3121 or SEED_fig_67572_6_peg_771.
- Hg2+ [extracellular space] <-> Hg2+ [periplasm]. Mercury (Hg+2) transport via diffusion (extracellular to periplasm), encoded by SEED_fig_67572_6_peg_1828 or SEED_fig_67572_6_peg_3121 or SEED_fig_67572_6_peg_771.
- L-Histidine [extracellular space] <-> L-Histidine [periplasm]. L-histidine transport via diffusion (extracellular to periplasm), encoded by SEED_fig_67572_6_peg_1828 or SEED_fig_67572_6_peg_3121 or SEED_fig_67572_6_peg_771.
- L-Homoserine [extracellular space] <-> L-Homoserine [periplasm]. L-homoserine transport via diffusion (extracellular to periplasm), encoded by SEED_fig_67572_6_peg_1828 or SEED_fig_67572_6_peg_3121 or SEED_fig_67572_6_peg_771.
- 3-(3-hydroxy-phenyl)propionate [extracellular space] <-> 3-(3-hydroxy-phenyl)propionate [periplasm]. 3-(3-hydroxyphenyl)propionate transport via diffusion (extracellular to periplasm), encoded by SEED_fig_67572_6_peg_1828 or SEED_fig_67572_6_peg_3121 or SEED_fig_67572_6_peg_771.
- H+ [extracellular space] <-> H+ [periplasm]. Proton transport via diffusion (extracellular to periplasm), encoded by SEED_fig_67572_6_peg_1828 or SEED_fig_67572_6_peg_1998 or SEED_fig_67572_6_peg_3121 or SEED_fig_67572_6_peg_491 or SEED_fig_67572_6_peg_771.
- Hexanoate (n-C6:0) [extracellular space] <-> Hexanoate (n-C6:0) [periplasm]. Hexanoate transport via diffusion (extracellular to periplasm), encoded by SEED_fig_67572_6_peg_1828 or SEED_fig_67572_6_peg_3121 or SEED_fig_67572_6_peg_771.
- Hypoxanthine [extracellular space] <-> Hypoxanthine [periplasm]. Hypoxanthine transport via diffusion (extracellular to periplasm), encoded by SEED_fig_67572_6_peg_1828 or SEED_fig_67572_6_peg_1998 or SEED_fig_67572_6_peg_3121 or SEED_fig_67572_6_peg_491 or SEED_fig_67572_6_peg_771.
- Isocitrate [extracellular space] <-> Isocitrate [periplasm]. Citrate transport via diffusion extracellular to periplasm, encoded by SEED_fig_67572_6_peg_1828 or SEED_fig_67572_6_peg_3121.
- L-Idonate [extracellular space] <-> L-Idonate [periplasm]. L-idonate transport via diffusion (extracellular to periplasm), encoded by SEED_fig_67572_6_peg_1828 or SEED_fig_67572_6_peg_3121 or SEED_fig_67572_6_peg_771.
- L-Isoleucine [extracellular space] <-> L-Isoleucine [periplasm]. L-isoleucine transport via diffusion (extracellular to periplasm), encoded by SEED_fig_67572_6_peg_1828 or SEED_fig_67572_6_peg_1998 or SEED_fig_67572_6_peg_3121 or SEED_fig_67572_6_peg_491 or SEED_fig_67572_6_peg_771.
- IMP [extracellular space] <-> IMP [periplasm]. IMP transport via diffusion (extracellular to periplasm), encoded by SEED_fig_67572_6_peg_1828 or SEED_fig_67572_6_peg_3121 or SEED_fig_67572_6_peg_771.
- Indole [extracellular space] <-> Indole [periplasm]. Indole transport via diffusion (extracellular to periplasm), encoded by SEED_fig_67572_6_peg_1828 or SEED_fig_67572_6_peg_3121 or SEED_fig_67572_6_peg_771.
- Myo-Inositol [extracellular space] <-> Myo-Inositol [periplasm]. Inositol transport via diffusion (extracellular to periplasm), encoded by SEED_fig_67572_6_peg_1828 or SEED_fig_67572_6_peg_3121 or SEED_fig_67572_6_peg_771.
- Potassium [extracellular space] <-> Potassium [periplasm]. Potassium transport via diffusion (extracellular to periplasm), encoded by SEED_fig_67572_6_peg_1828 or SEED_fig_67572_6_peg_1998 or SEED_fig_67572_6_peg_3121 or SEED_fig_67572_6_peg_491 or SEED_fig_67572_6_peg_771.
- L-alanine-L-glutamate [extracellular space] <-> L-alanine-L-glutamate [periplasm]. L-alanyl-L-glutamate transport via diffusion (extracellular to periplasm), encoded by SEED_fig_67572_6_peg_1828 or SEED_fig_67572_6_peg_3121.
- Lactose [extracellular space] <-> Lactose [periplasm]. Lactose transport via diffusion (extracellular to periplasm), encoded by SEED_fig_67572_6_peg_1828 or SEED_fig_67572_6_peg_3121 or SEED_fig_67572_6_peg_771.
- L-Leucine [extracellular space] <-> L-Leucine [periplasm]. L-leucine transport via diffusion (extracellular to periplasm), encoded by SEED_fig_67572_6_peg_1828 or SEED_fig_67572_6_peg_1998 or SEED_fig_67572_6_peg_3121 or SEED_fig_67572_6_peg_491 or SEED_fig_67572_6_peg_771.
- L-Lactate [extracellular space] <-> L-Lactate [periplasm]. L-lactate transport via diffusion (extracellular to periplasm), encoded by SEED_fig_67572_6_peg_1828 or SEED_fig_67572_6_peg_3121 or SEED_fig_67572_6_peg_771.
- L-Lysine [extracellular space] <-> L-Lysine [periplasm]. L-lysine transport via diffusion (extracellular to periplasm), encoded by SEED_fig_67572_6_peg_1828 or SEED_fig_67572_6_peg_1998 or SEED_fig_67572_6_peg_3121 or SEED_fig_67572_6_peg_491 or SEED_fig_67572_6_peg_771.
- L-Malate [extracellular space] <-> L-Malate [periplasm]. Malate transport via diffusion (extracellular to periplasm), encoded by SEED_fig_67572_6_peg_1828 or SEED_fig_67572_6_peg_3121 or SEED_fig_67572_6_peg_771.
- 2(alpha-D-Mannosyl)-D-glycerate [extracellular space] <-> 2(alpha-D-Mannosyl)-D-glycerate [periplasm]. 2-O-alpha-mannosyl-D-glycerate transport via diffusion (extracellular to periplasm), encoded by SEED_fig_67572_6_peg_1828 or SEED_fig_67572_6_peg_3121 or SEED_fig_67572_6_peg_771.
- D-Mannose [extracellular space] <-> D-Mannose [periplasm]. D-mannose transport via diffusion (extracellular to periplasm), encoded by SEED_fig_67572_6_peg_1828 or SEED_fig_67572_6_peg_3121 or SEED_fig_67572_6_peg_771.
- Melibiose [extracellular space] <-> Melibiose [periplasm]. Melibiose transport via diffusion (extracellular to periplasm), encoded by SEED_fig_67572_6_peg_1828 or SEED_fig_67572_6_peg_3121 or SEED_fig_67572_6_peg_771.
- Methanol [extracellular space] <-> Methanol [periplasm]. Methanol transport via diffusion (extracellular to periplasm), encoded by SEED_fig_67572_6_peg_1828 or SEED_fig_67572_6_peg_1998 or SEED_fig_67572_6_peg_3121 or SEED_fig_67572_6_peg_491.
- L-Methionine [extracellular space] <-> L-Methionine [periplasm]. L-methionine transport via diffusion (extracellular to periplasm), encoded by SEED_fig_67572_6_peg_1828 or SEED_fig_67572_6_peg_3121 or SEED_fig_67572_6_peg_771.
- Magnesium [extracellular space] <-> Magnesium [periplasm]. Magnesium (Mg+2) transport via diffusion (extracellular to periplasm), encoded by SEED_fig_67572_6_peg_1828 or SEED_fig_67572_6_peg_1998 or SEED_fig_67572_6_peg_3121 or SEED_fig_67572_6_peg_491 or SEED_fig_67572_6_peg_771.
- Minocycline [extracellular space] <-> Minocycline [periplasm]. Minocycline transport via diffusion (extracellular to periplasm), encoded by SEED_fig_67572_6_peg_1828 or SEED_fig_67572_6_peg_3121.
- D-Mannitol [extracellular space] <-> D-Mannitol [periplasm]. Mannitol transport via diffusion (extracellular to periplasm), encoded by SEED_fig_67572_6_peg_1828 or SEED_fig_67572_6_peg_3121 or SEED_fig_67572_6_peg_771.
- Mn2+ [extracellular space] <-> Mn2+ [periplasm]. Manganese (Mn+2) transport via diffusion (extracellular to periplasm), encoded by SEED_fig_67572_6_peg_1828 or SEED_fig_67572_6_peg_1998 or SEED_fig_67572_6_peg_3121 or SEED_fig_67572_6_peg_491 or SEED_fig_67572_6_peg_771.
- Molybdate [extracellular space] <-> Molybdate [periplasm]. Molybdate transport via diffusion (extracellular to periplasm), encoded by SEED_fig_67572_6_peg_1828 or SEED_fig_67572_6_peg_1998 or SEED_fig_67572_6_peg_3121 or SEED_fig_67572_6_peg_491 or SEED_fig_67572_6_peg_771.
- Methanesulfonate [extracellular space] <-> Methanesulfonate [periplasm]. Methanesulfonate transport via diffusion (extracellular to periplasm), encoded by SEED_fig_67572_6_peg_1828 or SEED_fig_67572_6_peg_1998 or SEED_fig_67572_6_peg_3121 or SEED_fig_67572_6_peg_491 or SEED_fig_67572_6_peg_771.
- Nitrous oxide [extracellular space] <-> Nitrous oxide [periplasm]. Nitrious oxide transport via diffusion (extracellular to periplasm), encoded by SEED_fig_67572_6_peg_1828 or SEED_fig_67572_6_peg_3121 or SEED_fig_67572_6_peg_771.
- Nicotinate [extracellular space] <-> Nicotinate [periplasm]. Nicotinic acid transport via diffusion (extracellular to periplasm), encoded by SEED_fig_67572_6_peg_1828 or SEED_fig_67572_6_peg_3121 or SEED_fig_67572_6_peg_771.
- Sodium [extracellular space] <-> Sodium [periplasm]. Sodium transport via diffusion (extracellular to periplasm), encoded by SEED_fig_67572_6_peg_1828 or SEED_fig_67572_6_peg_1998 or SEED_fig_67572_6_peg_3121 or SEED_fig_67572_6_peg_491 or SEED_fig_67572_6_peg_771.
- Ammonium [extracellular space] <-> Ammonium [periplasm]. Ammonia transport via diffusion (extracellular to periplasm), encoded by SEED_fig_67572_6_peg_1828 or SEED_fig_67572_6_peg_1998 or SEED_fig_67572_6_peg_3121 or SEED_fig_67572_6_peg_491 or SEED_fig_67572_6_peg_771 (can also be spontaneous).
- Nickel [extracellular space] <-> Nickel [periplasm]. Nickel transport via diffusion (extracellular to periplasm), encoded by SEED_fig_67572_6_peg_1828 or SEED_fig_67572_6_peg_1998 or SEED_fig_67572_6_peg_3121 or SEED_fig_67572_6_peg_491 or SEED_fig_67572_6_peg_771.
- NMN [extracellular space] <-> NMN [periplasm]. NMN transport via diffusion (extracellular to periplasm), encoded by SEED_fig_67572_6_peg_1828 or SEED_fig_67572_6_peg_3121 or SEED_fig_67572_6_peg_771.
- Nitrite [extracellular space] <-> Nitrite [periplasm]. Nitrite transport via diffusion (extracellular to periplasm), encoded by SEED_fig_67572_6_peg_1828 or SEED_fig_67572_6_peg_1998 or SEED_fig_67572_6_peg_3121 or SEED_fig_67572_6_peg_491 or SEED_fig_67572_6_peg_771.
- Nitrate [extracellular space] <-> Nitrate [periplasm]. Nitrate transport via diffusion (extracellular to periplasm), encoded by SEED_fig_67572_6_peg_1828 or SEED_fig_67572_6_peg_1998 or SEED_fig_67572_6_peg_3121 or SEED_fig_67572_6_peg_491 or SEED_fig_67572_6_peg_771.
- Nitric oxide [extracellular space] <-> Nitric oxide [periplasm]. Nitric oxide transport via diffusion (extracellular to periplasm), encoded by SEED_fig_67572_6_peg_1828 or SEED_fig_67572_6_peg_3121 or SEED_fig_67572_6_peg_771.
- O2 [extracellular space] <-> O2 [periplasm]. Oxygen transport via diffusion (extracellular to periplasm), encoded by SEED_fig_67572_6_peg_1828 or SEED_fig_67572_6_peg_3121 or SEED_fig_67572_6_peg_771.
- Octanoate (n-C8:0) [extracellular space] <-> Octanoate (n-C8:0) [periplasm]. Octanoate transport via diffusion (extracellular to periplasm), encoded by SEED_fig_67572_6_peg_1828 or SEED_fig_67572_6_peg_3121 or SEED_fig_67572_6_peg_771.
- Ornithine [extracellular space] <-> Ornithine [periplasm]. Ornithine transport via diffusion (extracellular to periplasm), encoded by SEED_fig_67572_6_peg_1828 or SEED_fig_67572_6_peg_3121 or SEED_fig_67572_6_peg_771.
- Phenylacetaldehyde [extracellular space] <-> Phenylacetaldehyde [periplasm]. Phenethylacetaldehyde transport via diffusion (extracellular to periplasm), encoded by SEED_fig_67572_6_peg_1828 or SEED_fig_67572_6_peg_3121 or SEED_fig_67572_6_peg_771.
- L-Phenylalanine [extracellular space] <-> L-Phenylalanine [periplasm]. L-phenylalanine transport via diffusion (extracellular to periplasm), encoded by SEED_fig_67572_6_peg_1828 or SEED_fig_67572_6_peg_3121 or SEED_fig_67572_6_peg_771.
- Phosphate [extracellular space] <-> Phosphate [periplasm]. Phosphate transport via diffusion (extracellular to periplasm), encoded by SEED_fig_67572_6_peg_1828 or SEED_fig_67572_6_peg_1998 or SEED_fig_67572_6_peg_3121 or SEED_fig_67572_6_peg_491 or SEED_fig_67572_6_peg_771.
- Propanal [extracellular space] <-> Propanal [periplasm]. Propanal transport via diffusion (extracellular to periplasm), encoded by SEED_fig_67572_6_peg_1828 or SEED_fig_67572_6_peg_3121 or SEED_fig_67572_6_peg_771.
- Propionate (n-C3:0) [extracellular space] <-> Propionate (n-C3:0) [periplasm]. Propionate transport via diffusion, encoded by SEED_fig_67572_6_peg_1828 or SEED_fig_67572_6_peg_1998 or SEED_fig_67572_6_peg_3121 or SEED_fig_67572_6_peg_491 or SEED_fig_67572_6_peg_771.
- Phenylpropanoate [extracellular space] <-> Phenylpropanoate [periplasm]. 3-phenylpropionate transport via diffusion (extracellular to periplasm), encoded by SEED_fig_67572_6_peg_1828 or SEED_fig_67572_6_peg_3121 or SEED_fig_67572_6_peg_771.
- L-Prolinylglycine [extracellular space] <-> L-Prolinylglycine [periplasm]. L-Prolinylglycine transport via diffusion (extracellular to periplasm), encoded by SEED_fig_67572_6_peg_1828 or SEED_fig_67572_6_peg_3121 or SEED_fig_67572_6_peg_771.
- L-Proline [extracellular space] <-> L-Proline [periplasm]. L-proline transport via diffusion (extracellular to periplasm), encoded by SEED_fig_67572_6_peg_1828 or SEED_fig_67572_6_peg_3121 or SEED_fig_67572_6_peg_771.
- Putrescine [extracellular space] <-> Putrescine [periplasm]. Putrescine transport via diffusion (extracellular to periplasm), encoded by SEED_fig_67572_6_peg_1828 or SEED_fig_67572_6_peg_3121 or SEED_fig_67572_6_peg_771.
- Pyridoxamine [extracellular space] <-> Pyridoxamine [periplasm]. Pyridoxamine transport via diffusion (extracellular), encoded by SEED_fig_67572_6_peg_1828 or SEED_fig_67572_6_peg_3121.
- Pyruvate [extracellular space] <-> Pyruvate [periplasm]. Pyruvate transport via diffusion (extracellular to periplasm), encoded by SEED_fig_67572_6_peg_1828 or SEED_fig_67572_6_peg_1998 or SEED_fig_67572_6_peg_3121 or SEED_fig_67572_6_peg_491 or SEED_fig_67572_6_peg_771.
- Quinate [extracellular space] <-> Quinate [periplasm]. Quinate transport via diffusion (extracellular to periplasm), encoded by SEED_fig_67572_6_peg_1828 or SEED_fig_67572_6_peg_3121.
- Raffinose [extracellular space] <-> Raffinose [periplasm]. Raffinose transport transport via diffusion extracellular to periplasm, encoded by SEED_fig_67572_6_peg_1828 or SEED_fig_67572_6_peg_3121.
- D-Ribose [extracellular space] <-> D-Ribose [periplasm]. Ribose transport via diffusion (extracellular to periplasm), encoded by SEED_fig_67572_6_peg_1828 or SEED_fig_67572_6_peg_3121 or SEED_fig_67572_6_peg_771.
- Salicin [extracellular space] <-> Salicin [periplasm]. Salicin transport transport via diffusion extracellular to periplasm, encoded by SEED_fig_67572_6_peg_1828 or SEED_fig_67572_6_peg_3121.
- D-Sorbitol [extracellular space] <-> D-Sorbitol [periplasm]. D-sorbitol transport via diffusion (extracellular to periplasm), encoded by SEED_fig_67572_6_peg_1828 or SEED_fig_67572_6_peg_3121 or SEED_fig_67572_6_peg_771.
- L-Serine [extracellular space] <-> L-Serine [periplasm]. L-serine transport via diffusion (extracellular to periplasm), encoded by SEED_fig_67572_6_peg_1828 or SEED_fig_67572_6_peg_3121 or SEED_fig_67572_6_peg_771.
- Sulfite [extracellular space] <-> Sulfite [periplasm]. Sulfite transport via diffusion (extracellular to periplasm), encoded by SEED_fig_67572_6_peg_1828 or SEED_fig_67572_6_peg_1998 or SEED_fig_67572_6_peg_3121 or SEED_fig_67572_6_peg_491 or SEED_fig_67572_6_peg_771.
- Sulfate [extracellular space] <-> Sulfate [periplasm]. Sulfate transport via diffusion (extracellular to periplasm), encoded by SEED_fig_67572_6_peg_1828 or SEED_fig_67572_6_peg_1998 or SEED_fig_67572_6_peg_3121 or SEED_fig_67572_6_peg_491 or SEED_fig_67572_6_peg_771.
- Spermidine [extracellular space] <-> Spermidine [periplasm]. Spermidine transport via diffusion (extracellular to periplasm), encoded by SEED_fig_67572_6_peg_1828 or SEED_fig_67572_6_peg_3121 or SEED_fig_67572_6_peg_771.
- Succinate [extracellular space] <-> Succinate [periplasm]. Succinate transport via diffusion (extracellular to periplasm), encoded by SEED_fig_67572_6_peg_1828 or SEED_fig_67572_6_peg_3121 or SEED_fig_67572_6_peg_771.
- Sucrose [extracellular space] <-> Sucrose [periplasm]. Sucrose transport transport via diffusion (extracellular to periplasm), encoded by SEED_fig_67572_6_peg_1828 or SEED_fig_67572_6_peg_3121.
- Sucrose [periplasm] -> Sucrose [cytosol]. Sucrose transport via permease, encoded by SEED_fig_67572_6_peg_431.
- D-tartrate [extracellular space] <-> D-tartrate [periplasm]. D-tartrate transport via diffusion (extracellular to periplasm), encoded by SEED_fig_67572_6_peg_1828 or SEED_fig_67572_6_peg_3121.
- L-tartrate [extracellular space] <-> L-tartrate [periplasm]. Tartrate transport via diffusion (extracellular to periplasm), encoded by SEED_fig_67572_6_peg_1828 or SEED_fig_67572_6_peg_3121 or SEED_fig_67572_6_peg_771.
- Taurine [extracellular space] <-> Taurine [periplasm]. Taurine transport via diffusion (extracellular to periplasm), encoded by SEED_fig_67572_6_peg_1828 or SEED_fig_67572_6_peg_1998 or SEED_fig_67572_6_peg_3121 or SEED_fig_67572_6_peg_491 or SEED_fig_67572_6_peg_771.
- Thiocyanate [extracellular space] <-> Thiocyanate [periplasm]. Thiocyanate transport via diffusion (extracellular to periplasm), encoded by SEED_fig_67572_6_peg_1828 or SEED_fig_67572_6_peg_3121 or SEED_fig_67572_6_peg_771.
- Tetrathionate [extracellular space] <-> Tetrathionate [periplasm]. Tetrathionate transport via diffusion extracellular to periplasm, encoded by SEED_fig_67572_6_peg_1828 or SEED_fig_67572_6_peg_3121.
- Thymidine [extracellular space] <-> Thymidine [periplasm]. Thymidine transport via diffusion (extracellular to periplasm), encoded by SEED_fig_67572_6_peg_1828 or SEED_fig_67572_6_peg_3121 or SEED_fig_67572_6_peg_771.
- Thiamin [extracellular space] <-> Thiamin [periplasm]. Thiamine transport via diffusion (extracellular to periplasm), encoded by SEED_fig_67572_6_peg_1828 or SEED_fig_67572_6_peg_3121 or SEED_fig_67572_6_peg_771.
- L-Threonine [extracellular space] <-> L-Threonine [periplasm]. L-threonine transport via diffusion (extracellular to periplasm), encoded by SEED_fig_67572_6_peg_1828 or SEED_fig_67572_6_peg_3121 or SEED_fig_67572_6_peg_771.
- Trimethylamine N-oxide [extracellular space] <-> Trimethylamine N-oxide [periplasm]. Trimethylamine N-oxide transport via diffusion (extracellular to periplasm), encoded by SEED_fig_67572_6_peg_1828 or SEED_fig_67572_6_peg_3121 or SEED_fig_67572_6_peg_771.
- Trimethylamine [extracellular space] <-> Trimethylamine [periplasm]. Trimethylamine transport via diffusion (extracellular to periplasm), encoded by SEED_fig_67572_6_peg_1828 or SEED_fig_67572_6_peg_3121 or SEED_fig_67572_6_peg_771.
- Trehalose [extracellular space] <-> Trehalose [periplasm]. Trehalose transport via diffusion (extracellular to periplasm), encoded by SEED_fig_67572_6_peg_1828 or SEED_fig_67572_6_peg_3121 or SEED_fig_67572_6_peg_771.
- L-Tryptophan [extracellular space] <-> L-Tryptophan [periplasm]. L-tryptophan transport via diffusion (extracellular to periplasm), encoded by SEED_fig_67572_6_peg_1828 or SEED_fig_67572_6_peg_3121 or SEED_fig_67572_6_peg_771.
- Thiosulfate [extracellular space] <-> Thiosulfate [periplasm]. Thiosulfate transport via diffusion (extracellular to periplasm), encoded by SEED_fig_67572_6_peg_1828 or SEED_fig_67572_6_peg_1998 or SEED_fig_67572_6_peg_3121 or SEED_fig_67572_6_peg_491 or SEED_fig_67572_6_peg_771.
- Tetracycline [extracellular space] <-> Tetracycline [periplasm]. Tetracycline transport via diffusion (extracellular to periplasm), encoded by SEED_fig_67572_6_peg_1828 or SEED_fig_67572_6_peg_3121.
- L-Tyrosine [extracellular space] <-> L-Tyrosine [periplasm]. L-tyrosine transport via diffusion (extracellular to periplasm), encoded by SEED_fig_67572_6_peg_1828 or SEED_fig_67572_6_peg_3121 or SEED_fig_67572_6_peg_771.
- UDP-N-acetyl-D-glucosamine [extracellular space] <-> UDP-N-acetyl-D-glucosamine [periplasm]. UDP-N-acetyl-D-glucosamine transport via diffusion (extracellular to periplasm), encoded by SEED_fig_67572_6_peg_1828 or SEED_fig_67572_6_peg_3121 or SEED_fig_67572_6_peg_771.
- UDP-N-acetyl-D-galactosamine [extracellular space] <-> UDP-N-acetyl-D-galactosamine [periplasm]. UDP-N-acetyl-D-galactosamine transport via diffusion (extracellular to periplasm), encoded by SEED_fig_67572_6_peg_1828 or SEED_fig_67572_6_peg_3121 or SEED_fig_67572_6_peg_771.
- UDPgalactose [extracellular space] <-> UDPgalactose [periplasm]. UDPgalactose transport via diffusion (extracellular to periplasm), encoded by SEED_fig_67572_6_peg_1828 or SEED_fig_67572_6_peg_3121 or SEED_fig_67572_6_peg_771.
- UDP-D-glucuronate [extracellular space] <-> UDP-D-glucuronate [periplasm]. UDP-D-glucuronate transport via diffusion (extracellular to periplasm), encoded by SEED_fig_67572_6_peg_1828 or SEED_fig_67572_6_peg_3121 or SEED_fig_67572_6_peg_771.
- UDPglucose [extracellular space] <-> UDPglucose [periplasm]. UDPglucose transport via diffusion (extracellular to periplasm), encoded by SEED_fig_67572_6_peg_1828 or SEED_fig_67572_6_peg_3121 or SEED_fig_67572_6_peg_771.
- UMP [extracellular space] <-> UMP [periplasm]. UMP transport via diffusion (extracellular to periplasm), encoded by SEED_fig_67572_6_peg_1828 or SEED_fig_67572_6_peg_3121 or SEED_fig_67572_6_peg_771.
- Urea [extracellular space] <-> Urea [periplasm]. Urea transport via diffusion (extracellular to periplasm), encoded by SEED_fig_67572_6_peg_1828 or SEED_fig_67572_6_peg_3121 or SEED_fig_67572_6_peg_771.
- L-Valine [extracellular space] <-> L-Valine [periplasm]. L-valine transport via diffusion (extracellular to periplasm), encoded by SEED_fig_67572_6_peg_1828 or SEED_fig_67572_6_peg_1998 or SEED_fig_67572_6_peg_3121 or SEED_fig_67572_6_peg_491 or SEED_fig_67572_6_peg_771.
- Xanthine [extracellular space] <-> Xanthine [periplasm]. Xanthine transport via diffusion (extracellular to periplasm), encoded by SEED_fig_67572_6_peg_1828 or SEED_fig_67572_6_peg_3121 or SEED_fig_67572_6_peg_771.
- Xanthosine 5'-phosphate [extracellular space] <-> Xanthosine 5'-phosphate [periplasm]. XMP transport via diffusion (extracellular to periplasm), encoded by SEED_fig_67572_6_peg_1828 or SEED_fig_67572_6_peg_3121 or SEED_fig_67572_6_peg_771.
- Xanthosine [extracellular space] <-> Xanthosine [periplasm]. Xanthosine transport via diffusion (extracellular to periplasm), encoded by SEED_fig_67572_6_peg_1828 or SEED_fig_67572_6_peg_3121 or SEED_fig_67572_6_peg_771.
- D-Xylose [extracellular space] <-> D-Xylose [periplasm]. D-xylose transport via diffusion (extracellular to periplasm), encoded by SEED_fig_67572_6_peg_1828 or SEED_fig_67572_6_peg_3121 or SEED_fig_67572_6_peg_771.
- Zinc [extracellular space] <-> Zinc [periplasm]. Zinc (Zn+2) transport via diffusion (extracellular to periplasm), encoded by SEED_fig_67572_6_peg_1828 or SEED_fig_67572_6_peg_1998 or SEED_fig_67572_6_peg_3121 or SEED_fig_67572_6_peg_491 or SEED_fig_67572_6_peg_771.

Subsystem: Transport, Outer Membrane Porin